Fatty acid elongation in Burkholderia pseudomallei K96243
Subsystem of KBase model GCF_000011545.1, a genome-scale metabolic model of Burkholderia pseudomallei K96243. It holds 18 reactions and 19 genes.
The model file names no subsystems; reactions are grouped by the subsystem or pathway that their identifiers have in BiGG, VMH, KEGG or MetaCyc, so a group may be only a fragment of its pathway.

reaction | equation | compartment | EC | gene rule | PMID
(S)-3-Hydroxyhexadecanoyl-CoA:NAD+ oxidoreductase | NAD + (S)-3-Hydroxyhexadecanoyl-CoA ⇌ NADH + H+ + 3-Oxopalmitoyl-CoA | cytosol | 1.1.1.211, 1.1.1.35 | BPSL0063 and BPSL1325 and BPSL1424 and BPSS0621 and BPSL0649 and BPSL0419 and BPSS0568 and BPSL0874 | -
myristoyl-CoA:acetylCoA C-myristoyltransferase | Acetyl-CoA + Myristoyl-CoA ⇌ CoA + 3-Oxopalmitoyl-CoA | cytosol | 2.3.1.155, 2.3.1.16 | BPSL1535 and BPSL0062 and BPSL0371 and BPSL0650 and BPSL1426 and BPSL1540 | -
Hexanoyl-CoA:acetyl-CoA C-acyltransferase | Acetyl-CoA + Hexanoyl-CoA ⇌ CoA + 3-Oxooctanoyl-CoA | cytosol | 2.3.1.16 | BPSL1535 and BPSL0062 and BPSL0371 and BPSL0650 and BPSL1426 and BPSL1540 | -
(S)-Hydroxyoctanoyl-CoA:NAD+ oxidoreductase | NAD + (S)-Hydroxyoctanoyl-CoA ⇌ NADH + H+ + 3-Oxooctanoyl-CoA | cytosol | 1.1.1.211, 1.1.1.35 | BPSL0063 and BPSL1325 and BPSL1424 and BPSS0621 and BPSL0649 and BPSL0419 and BPSS0568 and BPSL0874 | -
(S)-Hydroxydecanoyl-CoA hydro-lyase | (S)-Hydroxydecanoyl-CoA ⇌ H2O + (2E)-Decenoyl-CoA | cytosol | 4.2.1.17, 4.2.1.74 | BPSL1860 and BPSL0391 and BPSL1424 and BPSL0649 and BPSS0710 and BPSL0651 and BPSL0419 and BPSS1000 | -
(S)-3-Hydroxydodecanoyl-CoA hydro-lyase | (S)-3-Hydroxydodecanoyl-CoA ⇌ H2O + (2E)-Dodecenoyl-CoA | cytosol | 4.2.1.17, 4.2.1.74 | BPSL1860 and BPSL0391 and BPSL1424 and BPSL0649 and BPSS1000 and BPSL0651 and BPSL0419 and BPSS0710 | -
(S)-3-Hydroxytetradecanoyl-CoA:NAD+ oxidoreductase | NAD + (S)-3-Hydroxytetradecanoyl-CoA ⇌ NADH + H+ + 3-Oxotetradecanoyl-CoA | cytosol | 1.1.1.211, 1.1.1.35 | BPSL0063 and BPSL0874 and BPSL1325 and BPSL1424 and BPSL0649 and BPSS0621 and BPSS0568 and BPSL0419 | -
Lauroyl-CoA:acetyl-CoA C-acyltransferase | Acetyl-CoA + Lauroyl-CoA ⇌ CoA + 3-Oxotetradecanoyl-CoA | cytosol | 2.3.1.16 | BPSL1535 and BPSL0062 and BPSL0371 and BPSL0650 and BPSL1426 and BPSL1540 | -
(S)-3-Hydroxyhexadecanoyl-CoA hydro-lyase | (S)-3-Hydroxyhexadecanoyl-CoA ⇌ H2O + (2E)-Hexadecenoyl-CoA | cytosol | 4.2.1.17, 4.2.1.74 | BPSL1860 and BPSL0391 and BPSL1424 and BPSL0649 and BPSS0710 and BPSL0651 and BPSL0419 and BPSS1000 | -
(S)-Hydroxydecanoyl-CoA:NAD+ oxidoreductase | NAD + (S)-Hydroxydecanoyl-CoA ⇌ NADH + H+ + 3-Oxodecanoyl-CoA | cytosol | 1.1.1.211, 1.1.1.35 | BPSL0063 and BPSL0874 and BPSL1325 and BPSL1424 and BPSS0621 and BPSL0649 and BPSS0568 and BPSL0419 | -
Octanoyl-CoA:acetyl-CoA C-acyltransferase | Acetyl-CoA + Octanoyl-CoA ⇌ CoA + 3-Oxodecanoyl-CoA | cytosol | 2.3.1.16 | BPSL1535 and BPSL0062 and BPSL0371 and BPSL0650 and BPSL1426 and BPSL1540 | -
(S)-Hydroxyoctanoyl-CoA hydro-lyase | (S)-Hydroxyoctanoyl-CoA ⇌ H2O + (2E)-Octenoyl-CoA | cytosol | 4.2.1.17, 4.2.1.74 | BPSL1860 and BPSL0391 and BPSL1424 and BPSL0649 and BPSS0710 and BPSL0651 and BPSL0419 and BPSS1000 | -
Decanoyl-CoA:acetyl-CoA C-acyltransferase | Acetyl-CoA + Decanoyl-CoA ⇌ CoA + 3-Oxododecanoyl-CoA | cytosol | 2.3.1.16 | BPSL1535 and BPSL0062 and BPSL0371 and BPSL0650 and BPSL1426 and BPSL1540 | -
(S)-3-Hydroxydodecanoyl-CoA:NAD+ oxidoreductase | NAD + (S)-3-Hydroxydodecanoyl-CoA ⇌ NADH + H+ + 3-Oxododecanoyl-CoA | cytosol | 1.1.1.211, 1.1.1.35 | BPSL0063 and BPSL1325 and BPSL1424 and BPSL0649 and BPSS0621 and BPSL0419 and BPSS0568 and BPSL0874 | -
(S)-Hydroxyhexanoyl-CoA:NAD+ oxidoreductase | NAD + (S)-Hydroxyhexanoyl-CoA ⇌ NADH + H+ + 3-Oxohexanoyl-CoA | cytosol | 1.1.1.211, 1.1.1.35 | BPSL0063 and BPSL0874 and BPSL1325 and BPSL1424 and BPSL0649 and BPSS0621 and BPSS0568 and BPSL0419 | -
butanoyl-CoA:acetyl-CoA C-butanoyltransferase | Acetyl-CoA + Butyryl-CoA ⇌ CoA + 3-Oxohexanoyl-CoA | cytosol | 2.3.1.16, 2.3.1.9 | (BPSL1535 and BPSL0062 and BPSL0371 and BPSL0650 and BPSL1426 and BPSL1540) or (BPSL0650 and BPSL1535 and BPSL1540 and BPSL0062) | -
(S)-3-Hydroxytetradecanoyl-CoA hydro-lyase | (S)-3-Hydroxytetradecanoyl-CoA ⇌ H2O + (2E)-Tetradecenoyl-CoA | cytosol | 4.2.1.17, 4.2.1.74 | BPSL1860 and BPSL0391 and BPSL1424 and BPSL0649 and BPSS0710 and BPSL0651 and BPSL0419 and BPSS1000 | -
(S)-Hydroxyhexanoyl-CoA hydro-lyase | (S)-Hydroxyhexanoyl-CoA → H2O + (2E)-Hexenoyl-CoA | cytosol | 4.2.1.-, 4.2.1.17, 4.2.1.74 | - | -

Genes: BPSL0063, BPSL1325, BPSL1424, BPSS0621, BPSL0649, BPSL0419, BPSS0568, BPSL0874, BPSL1535, BPSL0062, BPSL0371, BPSL0650, BPSL1426, BPSL1540, BPSL1860, BPSL0391, BPSS0710, BPSL0651, BPSS1000